Enterobacter-Hormaechei (paromita98/RECONSTRUCTION-OF-GENOME-SCALE-METABOLIC-MODEL), a genome-scale metabolic model of Enterobacter hormaechei: subsystems with one or two reactions (part 5 of 5)

1. [Acyl-carrier-protein] 4'-pantetheine-phosphohydrolase, EC 3.1.4.14
   H2O + ACP -> H+ + Phosphopantetheine + apo-ACP  (cytosol)
   Genes: NZ_CP035385_1_995128_994550
2. CoA:apo-[acyl-carrier-protein] pantetheinephosphotransferase, EC 2.7.8.7
   CoA + apo-ACP <-> H+ + Adenosine 3-5-bisphosphate + ACP  (cytosol)
   Genes: NZ_CP035385_1_3508573_3508196
Subsystem: acyl carrier protein metabolism

1. CoA:apo-[acyl-carrier-protein] pantetheinephosphotransferase, EC 2.7.8.7
   CoA + apo-ACP <-> H+ + Adenosine 3-5-bisphosphate + ACP  (cytosol)
   Genes: NZ_CP035385_1_3508573_3508196
Subsystem: acyl carrier protein activation

1. CoA:apo-[acyl-carrier-protein] pantetheinephosphotransferase, EC 2.7.8.7
   CoA + apo-ACP <-> H+ + Adenosine 3-5-bisphosphate + ACP  (cytosol)
   Genes: NZ_CP035385_1_3508573_3508196
Subsystem: petrobactin biosynthesis

1. Rubredoxin:NAD+ oxidoreductase, EC 1.18.1.3
   H+ + NAD + 2 Reduced rubredoxin <-> NADH + 2 Oxidized rubredoxin  (cytosol)
2. Ferredoxin:NAD oxidoreductase, EC 1.18.1.3
   H+ + NAD + 2 Reducedferredoxin -> NADH + 2 Oxidizedferredoxin  (cytosol)
Subsystem: FD-NADH-OXIDO

1. NADH:ubiquinone oxidoreductase, EC 1.6.5.9
   H+ + NADH + Q -> NAD + QH2  (cytosol)
   Genes: (NZ_CP035385_1_3274897_3273443 and NZ_CP035385_1_3276433_3274907 and NZ_CP035385_1_3278435_3276633 and NZ_CP035385_1_3279285_3278734 and (NZ_CP035385_1_3279838_3279299 or NZ_CP035385_1_3288464_3288027) and NZ_CP035385_1_3280830_3279862 and NZ_CP035385_1_3283550_3280833 and NZ_CP035385_1_3284942_3283608 and NZ_CP035385_1_3285439_3284942 and NZ_CP035385_1_3288008_3287337 and NZ_CP035385_1_880134_880904 and NZ_CP035385_1_880927_881541) or NZ_CP035385_1_1237245_1238807
Subsystem: NADH to cytochrome bo oxidase electron transfer II

1. NADH:ubiquinone oxidoreductase, EC 1.6.5.9
   H+ + NADH + Q -> NAD + QH2  (cytosol)
   Genes: (NZ_CP035385_1_3274897_3273443 and NZ_CP035385_1_3276433_3274907 and NZ_CP035385_1_3278435_3276633 and NZ_CP035385_1_3279285_3278734 and (NZ_CP035385_1_3279838_3279299 or NZ_CP035385_1_3288464_3288027) and NZ_CP035385_1_3280830_3279862 and NZ_CP035385_1_3283550_3280833 and NZ_CP035385_1_3284942_3283608 and NZ_CP035385_1_3285439_3284942 and NZ_CP035385_1_3288008_3287337 and NZ_CP035385_1_880134_880904 and NZ_CP035385_1_880927_881541) or NZ_CP035385_1_1237245_1238807
2. NarA, EC 1.7.5.1
   Nitrate + Ubiquinol-8 -> H2O + Nitrite + Ubiquinone-8  (cytosol)
   Genes: (NZ_CP035385_1_2441293_2445030 or NZ_CP035385_1_2666651_2662911) and (NZ_CP035385_1_2445030_2446544 or NZ_CP035385_1_2662911_2661382) and (NZ_CP035385_1_2447266_2447943 or NZ_CP035385_1_2660672_2659995)
Subsystem: nitrate reduction VIIIb (dissimilatory)

1. NADH:ubiquinone oxidoreductase, EC 1.6.5.9
   H+ + NADH + Q -> NAD + QH2  (cytosol)
   Genes: (NZ_CP035385_1_3274897_3273443 and NZ_CP035385_1_3276433_3274907 and NZ_CP035385_1_3278435_3276633 and NZ_CP035385_1_3279285_3278734 and (NZ_CP035385_1_3279838_3279299 or NZ_CP035385_1_3288464_3288027) and NZ_CP035385_1_3280830_3279862 and NZ_CP035385_1_3283550_3280833 and NZ_CP035385_1_3284942_3283608 and NZ_CP035385_1_3285439_3284942 and NZ_CP035385_1_3288008_3287337 and NZ_CP035385_1_880134_880904 and NZ_CP035385_1_880927_881541) or NZ_CP035385_1_1237245_1238807
Subsystem: menaquinol-4 biosynthesis II

1. Cyclomaltodextrin dextrin-hydrolase (decyclizing), EC 3.2.1.54, 3.2.1.12, 3.2.1.13
   H2O + Cyclomaltodextrin <-> Maltodextrin  (cytosol)
   Genes: NZ_CP035385_1_987875_989683
Subsystem: starch degradation IV

1. tRNA-guanine:queuine tRNA-ribosyltransferase, EC 2.4.2.29
   Base Q + tRNA guanine <-> H+ + Guanine + tRNA queuine  (cytosol)
   Genes: NZ_CP035385_1_996345_997469
Subsystem: queuosine biosynthesis

1. tRNA-guanine:queuine tRNA-ribosyltransferase, EC 2.4.2.29
   Base Q + tRNA guanine <-> H+ + Guanine + tRNA queuine  (cytosol)
   Genes: NZ_CP035385_1_996345_997469
Subsystem: queuosine biosynthesis III (queuosine salvage)

1. Glutathione:poly(4-glutamyl-cysteinyl)glycine 4-glutamylcysteinyltransferase, EC 2.3.2.15
   GSH + [Glu(-Cys)]n-Gly <-> Glycine + [Glu(-Cys)]n+1-Gly  (cytosol)
Subsystem: phytochelatins biosynthesis

1. Aminoacyl-tRNA aminoacylhydrolase, EC 3.1.1.29
   H2O + N-Substituted aminoacyl-tRNA <-> H+ + tRNA + N-Substituted amino acid  (cytosol)
   Genes: NZ_CP035385_1_2700508_2701092 or NZ_CP035385_1_840833_841240
Subsystem: L-cysteine biosynthesis II (tRNA-dependent)

1. rxn06655, EC 1.1.1.170
   3 H+ + 3 O2 + 3 NADPH + Methostenol -> 4 H2O + CO2 + 3 NADP + Lathosterol  (cytosol)
Subsystem: cholesterol biosynthesis (plants, early side-chain reductase)

1. rxn06655, EC 1.1.1.170
   3 H+ + 3 O2 + 3 NADPH + Methostenol -> 4 H2O + CO2 + 3 NADP + Lathosterol  (cytosol)
Subsystem: sterol biosynthesis (methylotrophs)

1. rxn06655, EC 1.1.1.170
   3 H+ + 3 O2 + 3 NADPH + Methostenol -> 4 H2O + CO2 + 3 NADP + Lathosterol  (cytosol)
Subsystem: cholesterol biosynthesis (algae, late side-chain reductase)

1. rxn06655, EC 1.1.1.170
   3 H+ + 3 O2 + 3 NADPH + Methostenol -> 4 H2O + CO2 + 3 NADP + Lathosterol  (cytosol)
Subsystem: 24-epi-campesterol, fucosterol, and clionasterol biosynthesis (diatoms)

1. UDP-N-acetyl-beta-D-mannosaminouronate:lipopolysaccharide N-acetyl-beta-D-mannosaminouronoyltransferase, EC 2.4.1.180
   UDP-N-acetyl-beta-D-mannosaminouronate + LPS -> UDP + N-Acetyl-beta-D-mannosaminouronosyl-1,4-lipopolysaccharide  (cytosol)
   Genes: NZ_CP035385_1_177407_178144
2. UDP-N-acetyl-D-glucosamine:undecaprenyl-phosphate N-acetyl-D-glucosamine phosphotransferase, EC 2.7.8.33
   UDP-N-acetylglucosamine + Undecaprenylphosphate <-> UMP + Undecaprenyl diphospho N-acetyl-glucosamine  (cytosol)
   Genes: NZ_CP035385_1_167299_168399
Subsystem: enterobacterial common antigen biosynthesis

1. acyl-CoA:malonyl-CoA C-acyltransferase (decarboxylating, oxoacyl- and enoyl-reducing, thioester-hydrolysing), EC 2.3.1.161
   18 H+ + 11 NADPH + S-Adenosyl-L-methionine + Acetyl-CoA + 8 Malonyl-CoA -> 6 H2O + 8 CO2 + 11 NADP + 9 CoA + S-Adenosyl-homocysteine + Dihydromonacolin L  (cytosol)
   Genes: NZ_CP035385_1_1199164_1202307
Subsystem: lovastatin biosynthesis

1. octanoyl-[acp]:protein N6-octanoyltransferase, EC 2.3.1.181
   Octanoyl-ACP + Apoprotein -> H+ + ACP + Protein N6-(octanoyl)lysine  (cytosol)
   Genes: NZ_CP035385_1_1257158_1256520
Subsystem: PWY0-501-1

1. octanoyl-[acp]:protein N6-octanoyltransferase, EC 2.3.1.181
   Octanoyl-ACP + Apoprotein -> H+ + ACP + Protein N6-(octanoyl)lysine  (cytosol)
   Genes: NZ_CP035385_1_1257158_1256520
Subsystem: lipoate biosynthesis and incorporation I

1. octanoyl-[acp]:protein N6-octanoyltransferase, EC 2.3.1.181
   Octanoyl-ACP + Apoprotein -> H+ + ACP + Protein N6-(octanoyl)lysine  (cytosol)
   Genes: NZ_CP035385_1_1257158_1256520
Subsystem: lipoate biosynthesis and incorporation III (Bacillus)

1. octanoyl-[acp]:protein N6-octanoyltransferase, EC 2.3.1.181
   Octanoyl-ACP + Apoprotein -> H+ + ACP + Protein N6-(octanoyl)lysine  (cytosol)
   Genes: NZ_CP035385_1_1257158_1256520
Subsystem: lipoate biosynthesis and incorporation (yeast)

1. UDP-N-acetyl-D-glucosamine:undecaprenyl-phosphate N-acetyl-D-glucosamine phosphotransferase, EC 2.7.8.33
   UDP-N-acetylglucosamine + Undecaprenylphosphate <-> UMP + Undecaprenyl diphospho N-acetyl-glucosamine  (cytosol)
   Genes: NZ_CP035385_1_167299_168399
Subsystem: H. pylori 26695 O-antigen biosynthesis

1. UDP-N-acetyl-D-glucosamine:undecaprenyl-phosphate N-acetyl-D-glucosamine phosphotransferase, EC 2.7.8.33
   UDP-N-acetylglucosamine + Undecaprenylphosphate <-> UMP + Undecaprenyl diphospho N-acetyl-glucosamine  (cytosol)
   Genes: NZ_CP035385_1_167299_168399
Subsystem: Escherichia coli serotype O:86 O antigen biosynthesis

1. UDP-N-acetyl-D-glucosamine:undecaprenyl-phosphate N-acetyl-D-glucosamine phosphotransferase, EC 2.7.8.33
   UDP-N-acetylglucosamine + Undecaprenylphosphate <-> UMP + Undecaprenyl diphospho N-acetyl-glucosamine  (cytosol)
   Genes: NZ_CP035385_1_167299_168399
Subsystem: Escherichia coli serotype O:104 O antigen biosynthesis

1. UDP-N-acetyl-D-glucosamine:undecaprenyl-phosphate N-acetyl-D-glucosamine phosphotransferase, EC 2.7.8.33
   UDP-N-acetylglucosamine + Undecaprenylphosphate <-> UMP + Undecaprenyl diphospho N-acetyl-glucosamine  (cytosol)
   Genes: NZ_CP035385_1_167299_168399
Subsystem: Escherichia coli serotype O:9a O antigen biosynthesis

1. UDP-N-acetyl-D-glucosamine:undecaprenyl-phosphate N-acetyl-D-glucosamine phosphotransferase, EC 2.7.8.33
   UDP-N-acetylglucosamine + Undecaprenylphosphate <-> UMP + Undecaprenyl diphospho N-acetyl-glucosamine  (cytosol)
   Genes: NZ_CP035385_1_167299_168399
Subsystem: Escherichia coli serotype O:77/Salmonella enterica serotype O:6,14 O antigen biosynthesis

1. UDP-N-acetyl-D-glucosamine:undecaprenyl-phosphate N-acetyl-D-glucosamine phosphotransferase, EC 2.7.8.33
   UDP-N-acetylglucosamine + Undecaprenylphosphate <-> UMP + Undecaprenyl diphospho N-acetyl-glucosamine  (cytosol)
   Genes: NZ_CP035385_1_167299_168399
Subsystem: Salmonella enterica serotype O:18 O antigen biosynthesis

1. UDP-N-acetyl-D-glucosamine:undecaprenyl-phosphate N-acetyl-D-glucosamine phosphotransferase, EC 2.7.8.33
   UDP-N-acetylglucosamine + Undecaprenylphosphate <-> UMP + Undecaprenyl diphospho N-acetyl-glucosamine  (cytosol)
   Genes: NZ_CP035385_1_167299_168399
Subsystem: Salmonella enterica serotype O:6,7 O antigen biosynthesis

1. UDP-N-acetyl-D-glucosamine:undecaprenyl-phosphate N-acetyl-D-glucosamine phosphotransferase, EC 2.7.8.33
   UDP-N-acetylglucosamine + Undecaprenylphosphate <-> UMP + Undecaprenyl diphospho N-acetyl-glucosamine  (cytosol)
   Genes: NZ_CP035385_1_167299_168399
Subsystem: Escherichia coli serotype O:15 O antigen biosynthesis

1. UDP-N-acetyl-D-glucosamine:undecaprenyl-phosphate N-acetyl-D-glucosamine phosphotransferase, EC 2.7.8.33
   UDP-N-acetylglucosamine + Undecaprenylphosphate <-> UMP + Undecaprenyl diphospho N-acetyl-glucosamine  (cytosol)
   Genes: NZ_CP035385_1_167299_168399
Subsystem: Escherichia coli serotype O:7 O antigen biosynthesis

1. UDP-N-acetyl-D-glucosamine:undecaprenyl-phosphate N-acetyl-D-glucosamine phosphotransferase, EC 2.7.8.33
   UDP-N-acetylglucosamine + Undecaprenylphosphate <-> UMP + Undecaprenyl diphospho N-acetyl-glucosamine  (cytosol)
   Genes: NZ_CP035385_1_167299_168399
Subsystem: Escherichia coli serotype O:8 O antigen biosynthesis

1. UDP-N-acetyl-D-glucosamine:undecaprenyl-phosphate N-acetyl-D-glucosamine phosphotransferase, EC 2.7.8.33
   UDP-N-acetylglucosamine + Undecaprenylphosphate <-> UMP + Undecaprenyl diphospho N-acetyl-glucosamine  (cytosol)
   Genes: NZ_CP035385_1_167299_168399
Subsystem: Escherichia coli serotype O:55/Salmonella enterica serotype O:50 O antigen biosynthesis

1. UDP-N-acetyl-D-glucosamine:undecaprenyl-phosphate N-acetyl-D-glucosamine phosphotransferase, EC 2.7.8.33
   UDP-N-acetylglucosamine + Undecaprenylphosphate <-> UMP + Undecaprenyl diphospho N-acetyl-glucosamine  (cytosol)
   Genes: NZ_CP035385_1_167299_168399
Subsystem: Escherichia coli serotype O:56 O antigen biosynthesis

1. UDP-N-acetyl-D-glucosamine:undecaprenyl-phosphate N-acetyl-D-glucosamine phosphotransferase, EC 2.7.8.33
   UDP-N-acetylglucosamine + Undecaprenylphosphate <-> UMP + Undecaprenyl diphospho N-acetyl-glucosamine  (cytosol)
   Genes: NZ_CP035385_1_167299_168399
Subsystem: Escherichia coli serotype O:107 O antigen biosynthesis

1. UDP-N-acetyl-D-glucosamine:undecaprenyl-phosphate N-acetyl-D-glucosamine phosphotransferase, EC 2.7.8.33
   UDP-N-acetylglucosamine + Undecaprenylphosphate <-> UMP + Undecaprenyl diphospho N-acetyl-glucosamine  (cytosol)
   Genes: NZ_CP035385_1_167299_168399
Subsystem: Escherichia coli serotype O:117 O antigen biosynthesis

1. UDP-N-acetyl-D-glucosamine:undecaprenyl-phosphate N-acetyl-D-glucosamine phosphotransferase, EC 2.7.8.33
   UDP-N-acetylglucosamine + Undecaprenylphosphate <-> UMP + Undecaprenyl diphospho N-acetyl-glucosamine  (cytosol)
   Genes: NZ_CP035385_1_167299_168399
Subsystem: Escherichia coli serotype O:111/Salmonella enterica serotype O:35 O antigen biosynthesis

1. UDP-N-acetyl-D-glucosamine:undecaprenyl-phosphate N-acetyl-D-glucosamine phosphotransferase, EC 2.7.8.33
   UDP-N-acetylglucosamine + Undecaprenylphosphate <-> UMP + Undecaprenyl diphospho N-acetyl-glucosamine  (cytosol)
   Genes: NZ_CP035385_1_167299_168399
Subsystem: Escherichia coli serotype O:128 O antigen biosynthesis

1. UDP-N-acetyl-D-glucosamine:undecaprenyl-phosphate N-acetyl-D-glucosamine phosphotransferase, EC 2.7.8.33
   UDP-N-acetylglucosamine + Undecaprenylphosphate <-> UMP + Undecaprenyl diphospho N-acetyl-glucosamine  (cytosol)
   Genes: NZ_CP035385_1_167299_168399
Subsystem: Escherichia coli serotype O:157/Salmonella enterica serotype O:30 O antigen biosynthesis

1. UDP-N-acetyl-D-glucosamine:undecaprenyl-phosphate N-acetyl-D-glucosamine phosphotransferase, EC 2.7.8.33
   UDP-N-acetylglucosamine + Undecaprenylphosphate <-> UMP + Undecaprenyl diphospho N-acetyl-glucosamine  (cytosol)
   Genes: NZ_CP035385_1_167299_168399
Subsystem: Escherichia coli serotype O:152 O antigen biosynthesis

1. UDP-N-acetyl-D-glucosamine:undecaprenyl-phosphate N-acetyl-D-glucosamine phosphotransferase, EC 2.7.8.33
   UDP-N-acetylglucosamine + Undecaprenylphosphate <-> UMP + Undecaprenyl diphospho N-acetyl-glucosamine  (cytosol)
   Genes: NZ_CP035385_1_167299_168399
Subsystem: Salmonella enterica serotype O:13 O antigen biosynthesis

1. UDP-N-acetyl-D-glucosamine:undecaprenyl-phosphate N-acetyl-D-glucosamine phosphotransferase, EC 2.7.8.33
   UDP-N-acetylglucosamine + Undecaprenylphosphate <-> UMP + Undecaprenyl diphospho N-acetyl-glucosamine  (cytosol)
   Genes: NZ_CP035385_1_167299_168399
Subsystem: Escherichia coli serotype O:127 O antigen biosynthesis

1. UDP-N-acetyl-D-glucosamine:undecaprenyl-phosphate N-acetyl-D-glucosamine phosphotransferase, EC 2.7.8.33
   UDP-N-acetylglucosamine + Undecaprenylphosphate <-> UMP + Undecaprenyl diphospho N-acetyl-glucosamine  (cytosol)
   Genes: NZ_CP035385_1_167299_168399
Subsystem: Shigella boydii serotype 6 O antigen biosynthesis

1. UDP-N-acetyl-D-glucosamine:undecaprenyl-phosphate N-acetyl-D-glucosamine phosphotransferase, EC 2.7.8.33
   UDP-N-acetylglucosamine + Undecaprenylphosphate <-> UMP + Undecaprenyl diphospho N-acetyl-glucosamine  (cytosol)
   Genes: NZ_CP035385_1_167299_168399
Subsystem: Escherichia coli serotype O:169 O antigen biosynthesis

1. UDP-N-acetyl-D-glucosamine:undecaprenyl-phosphate N-acetyl-D-glucosamine phosphotransferase, EC 2.7.8.33
   UDP-N-acetylglucosamine + Undecaprenylphosphate <-> UMP + Undecaprenyl diphospho N-acetyl-glucosamine  (cytosol)
   Genes: NZ_CP035385_1_167299_168399
Subsystem: Escherichia coli serotype O:183/Shigella boydii serotype O:10 O antigen biosynthesis

1. UDP-N-acetyl-D-glucosamine:undecaprenyl-phosphate N-acetyl-D-glucosamine phosphotransferase, EC 2.7.8.33
   UDP-N-acetylglucosamine + Undecaprenylphosphate <-> UMP + Undecaprenyl diphospho N-acetyl-glucosamine  (cytosol)
   Genes: NZ_CP035385_1_167299_168399
Subsystem: Escherichia coli serotype O:21/Salmonella enterica serotype O:38 O antigen biosynthesis

1. UDP-N-acetyl-D-glucosamine:undecaprenyl-phosphate N-acetyl-D-glucosamine phosphotransferase, EC 2.7.8.33
   UDP-N-acetylglucosamine + Undecaprenylphosphate <-> UMP + Undecaprenyl diphospho N-acetyl-glucosamine  (cytosol)
   Genes: NZ_CP035385_1_167299_168399
Subsystem: Salmonella enterica serotype O:39 O antigen biosynthesis

1. UDP-N-acetyl-D-glucosamine:undecaprenyl-phosphate N-acetyl-D-glucosamine phosphotransferase, EC 2.7.8.33
   UDP-N-acetylglucosamine + Undecaprenylphosphate <-> UMP + Undecaprenyl diphospho N-acetyl-glucosamine  (cytosol)
   Genes: NZ_CP035385_1_167299_168399
Subsystem: Escherichia coli serotype O:71/Salmonella enterica serotype O:28ac O antigen biosynthesis

1. UDP-N-acetyl-D-glucosamine:undecaprenyl-phosphate N-acetyl-D-glucosamine phosphotransferase, EC 2.7.8.33
   UDP-N-acetylglucosamine + Undecaprenylphosphate <-> UMP + Undecaprenyl diphospho N-acetyl-glucosamine  (cytosol)
   Genes: NZ_CP035385_1_167299_168399
Subsystem: Escherichia coli serotype O:51/Salmonella enterica serotype O:57 O antigen biosynthesis

1. UDP-N-acetyl-D-glucosamine:undecaprenyl-phosphate N-acetyl-D-glucosamine phosphotransferase, EC 2.7.8.33
   UDP-N-acetylglucosamine + Undecaprenylphosphate <-> UMP + Undecaprenyl diphospho N-acetyl-glucosamine  (cytosol)
   Genes: NZ_CP035385_1_167299_168399
Subsystem: Escherichia coli serotype O:177 O antigen biosynthesis

1. UDP-N-acetyl-D-glucosamine:undecaprenyl-phosphate N-acetyl-D-glucosamine phosphotransferase, EC 2.7.8.33
   UDP-N-acetylglucosamine + Undecaprenylphosphate <-> UMP + Undecaprenyl diphospho N-acetyl-glucosamine  (cytosol)
   Genes: NZ_CP035385_1_167299_168399
Subsystem: Escherichia coli serotype O:9 O antigen biosynthesis

1. UDP-N-acetyl-D-glucosamine:undecaprenyl-phosphate N-acetyl-D-glucosamine phosphotransferase, EC 2.7.8.33
   UDP-N-acetylglucosamine + Undecaprenylphosphate <-> UMP + Undecaprenyl diphospho N-acetyl-glucosamine  (cytosol)
   Genes: NZ_CP035385_1_167299_168399
Subsystem: Escherichia coli serotype O:2 O antigen biosynthesis

1. UDP-N-acetyl-D-glucosamine:undecaprenyl-phosphate N-acetyl-D-glucosamine phosphotransferase, EC 2.7.8.33
   UDP-N-acetylglucosamine + Undecaprenylphosphate <-> UMP + Undecaprenyl diphospho N-acetyl-glucosamine  (cytosol)
   Genes: NZ_CP035385_1_167299_168399
Subsystem: Escherichia coli serotype O:50 O antigen biosynthesis

1. UDP-N-acetyl-D-glucosamine:undecaprenyl-phosphate N-acetyl-D-glucosamine phosphotransferase, EC 2.7.8.33
   UDP-N-acetylglucosamine + Undecaprenylphosphate <-> UMP + Undecaprenyl diphospho N-acetyl-glucosamine  (cytosol)
   Genes: NZ_CP035385_1_167299_168399
Subsystem: Escherichia coli serotype O:149/Shigella boydii serotype O1 O antigen biosynthesis

1. UDP-N-acetyl-D-glucosamine:undecaprenyl-phosphate N-acetyl-D-glucosamine phosphotransferase, EC 2.7.8.33
   UDP-N-acetylglucosamine + Undecaprenylphosphate <-> UMP + Undecaprenyl diphospho N-acetyl-glucosamine  (cytosol)
   Genes: NZ_CP035385_1_167299_168399
Subsystem: Escherichia coli serotype O:52 O antigen biosynthesis

1. UDP-N-acetyl-D-glucosamine:undecaprenyl-phosphate N-acetyl-D-glucosamine phosphotransferase, EC 2.7.8.33
   UDP-N-acetylglucosamine + Undecaprenylphosphate <-> UMP + Undecaprenyl diphospho N-acetyl-glucosamine  (cytosol)
   Genes: NZ_CP035385_1_167299_168399
Subsystem: Escherichia coli serotype O:49 O antigen biosynthesis

1. cytochrome oxidase bd (menaquinol-8: 2 protons) (periplasm), EC 7.1.1.5, 1.10.3.12
   2 H+ [cytosol] + 0.5 O2 [cytosol] + Menaquinol 8 [cytosol] -> H2O [cytosol] + 2 H+ [extracellular space] + Menaquinone 8 [cytosol]
   Genes: NZ_CP035385_1_1030587_1028599
2. cytochrome oxidase bd (2-Demethylmenaquinol-8: 2 protons) (periplasm), EC 7.1.1.5, 1.10.3.12
   2 H+ [cytosol] + 0.5 O2 [cytosol] + 2-Demethylmenaquinol 8 [cytosol] -> H2O [cytosol] + 2 H+ [extracellular space] + 2-Demethylmenaquinone 8 [cytosol]
   Genes: NZ_CP035385_1_1030587_1028599
Subsystem: MQL-OXIDASE-PWY

1. 1,4-dihydroxy-2-naphthoate octaprenyltransferase, EC 2.5.1.74
   1-4-Dihydroxy-2-naphthoate + Farnesylfarnesylgeraniol -> PPi + CO2 + 2-Demethylmenaquinol 8  (cytosol)
   Genes: NZ_CP035385_1_4718266_4719180
2. 1-4-dihydroxy-2-naphthoate-hexaprenyltransferase, EC 2.5.1.74
   1-4-Dihydroxy-2-naphthoate + all-trans-Hexaprenyl diphosphate -> PPi + CO2 + 2-[(2E,6E,10E,14E,18E)-3,7,11,15,19,23-hexamethyltetracosa-2,6,10,14,18,22-hexaen-1-yl]naphthalene-1,4-diol  (cytosol)
   Genes: NZ_CP035385_1_4718266_4719180
Subsystem: demethylmenaquinol-9 biosynthesis

1. 1,4-dihydroxy-2-naphthoate octaprenyltransferase, EC 2.5.1.74
   1-4-Dihydroxy-2-naphthoate + Farnesylfarnesylgeraniol -> PPi + CO2 + 2-Demethylmenaquinol 8  (cytosol)
   Genes: NZ_CP035385_1_4718266_4719180
2. 1-4-dihydroxy-2-naphthoate-hexaprenyltransferase, EC 2.5.1.74
   1-4-Dihydroxy-2-naphthoate + all-trans-Hexaprenyl diphosphate -> PPi + CO2 + 2-[(2E,6E,10E,14E,18E)-3,7,11,15,19,23-hexamethyltetracosa-2,6,10,14,18,22-hexaen-1-yl]naphthalene-1,4-diol  (cytosol)
   Genes: NZ_CP035385_1_4718266_4719180
Subsystem: demethylmenaquinol-8 biosynthesis I

1. 1,4-dihydroxy-2-naphthoate octaprenyltransferase, EC 2.5.1.74
   1-4-Dihydroxy-2-naphthoate + Farnesylfarnesylgeraniol -> PPi + CO2 + 2-Demethylmenaquinol 8  (cytosol)
   Genes: NZ_CP035385_1_4718266_4719180
2. 1-4-dihydroxy-2-naphthoate-hexaprenyltransferase, EC 2.5.1.74
   1-4-Dihydroxy-2-naphthoate + all-trans-Hexaprenyl diphosphate -> PPi + CO2 + 2-[(2E,6E,10E,14E,18E)-3,7,11,15,19,23-hexamethyltetracosa-2,6,10,14,18,22-hexaen-1-yl]naphthalene-1,4-diol  (cytosol)
   Genes: NZ_CP035385_1_4718266_4719180
Subsystem: demethylmenaquinol-6 biosynthesis I

1. 1,4-dihydroxy-2-naphthoate octaprenyltransferase, EC 2.5.1.74
   1-4-Dihydroxy-2-naphthoate + Farnesylfarnesylgeraniol -> PPi + CO2 + 2-Demethylmenaquinol 8  (cytosol)
   Genes: NZ_CP035385_1_4718266_4719180
2. 1-4-dihydroxy-2-naphthoate-hexaprenyltransferase, EC 2.5.1.74
   1-4-Dihydroxy-2-naphthoate + all-trans-Hexaprenyl diphosphate -> PPi + CO2 + 2-[(2E,6E,10E,14E,18E)-3,7,11,15,19,23-hexamethyltetracosa-2,6,10,14,18,22-hexaen-1-yl]naphthalene-1,4-diol  (cytosol)
   Genes: NZ_CP035385_1_4718266_4719180
Subsystem: demethylmenaquinol-4 biosynthesis

1. 1,4-alpha-glucan branching enzyme (glycogen -> bglycogen), EC 2.4.1.18
   branching glycogen -> Glycogen  (cytosol)
   Genes: NZ_CP035385_1_4460907_4458688
2. 1,4-alpha-glucan branching enzyme, EC 2.4.1.18
   Amylose <-> Glycogen  (cytosol)
   Genes: NZ_CP035385_1_4460907_4458688
Subsystem: glycogen biosynthesis II (from UDP-D-Glucose)

1. ATP:(R)-glycerate 2-phosphotransferase, EC 2.7.1.165
   ATP + Glycerate -> H+ + ADP + 2-Phospho-D-glycerate  (cytosol)
   Genes: NZ_CP035385_1_3726037_3724910 or NZ_CP035385_1_4183934_4182792
Subsystem: 2-O-alpha-mannosyl-D-glycerate degradation

1. Glycolate oxidase, EC 1.1.99.14
   Glycolate + Ubiquinone-8 -> Glyoxalate + Ubiquinol-8  (cytosol)
2. Glycolate:(FAD) 2-oxidoreductase, EC 1.1.99.14
   H+ + FAD + Glycolate -> Glyoxalate + FADH2  (cytosol)
Subsystem: glycolate and glyoxylate degradation III

1. malonyl-[acyl-carrier-protein] carboxy-lyase, EC 4.1.1.87
   H+ + Malonyl-acyl-carrierprotein- -> CO2 + Acetyl-ACP  (cytosol)
2. acetyl-[acyl-carrier-protein]: malonateS-[acyl-carrier-protein]transferase, EC 2.3.1.187
   Acetyl-ACP + Malonate <-> Acetate + Malonyl-acyl-carrierprotein-  (cytosol)
   Genes: NZ_CP035385_1_4389706_4388141
Subsystem: malonate degradation I (biotin-independent)

1. (2E,6E)-farnesyl-diphosphate:isopentenyl-diphosphate farnesyltranstransferase (adding 5 isopentenyl units), EC 2.5.1.90
   5 Isopentenyldiphosphate + Farnesyldiphosphate -> 5 PPi + 5 H+ + Farnesylfarnesylgeraniol  (cytosol)
   Genes: NZ_CP035385_1_4241660_4242628
Subsystem: octaprenyl diphosphate biosynthesis

1. pyruvic (cytochrome b1) dehydrogenase, EC 1.2.5.1, 1.2.2.2
   H2O + Pyruvate + Ubiquinone-8 -> CO2 + Acetate + Ubiquinol-8  (cytosol)
   Genes: NZ_CP035385_1_1512189_1510474 or NZ_CP035385_1_4676191_4674560
Subsystem: pyruvate to cytochrome bo oxidase electron transfer

1. ATP:3'-dephospho-CoA 5-triphosphoribosyltransferase, EC 2.4.2.52, 2.7.8.25
   ATP + Dephospho-CoA <-> Adenine + 2'-(5''-triphosphoribosyl)-3'-dephospho-CoA  (cytosol)
   Genes: NZ_CP035385_1_3903337_3902585
Subsystem: malonate decarboxylase activation

1. acetyl-CoA:acetoin O-acetyltransferase, EC 2.3.1.190
   NAD + CoA + ACTN -> H+ + NADH + Acetyl-CoA + Acetaldehyde  (cytosol)
   Genes: NZ_CP035385_1_751125_753785 or NZ_CP035385_1_755874_757295
Subsystem: acetoin degradation

1. (2E,6E)-farnesyl-diphosphate:isopentenyl-diphosphate farnesyltranstransferase (adding 7 isopentenyl units), EC 2.5.1.91
   7 Isopentenyldiphosphate + Farnesyldiphosphate -> 7 PPi + 7 H+ + all trans Decaprenyl diphosphate  (cytosol)
Subsystem: all-trans-decaprenyl diphosphate biosynthesis

1. maltooligosyltrehalose trehalohydrolase, EC 3.2.1.141
   H2O + maltooligosyltrehalose -> TRHL + Maltopentaose  (cytosol)
   Genes: NZ_CP035385_1_2387691_2386069
2. debranching enzyme, glycogen α-1,6-glucanohydrolase, EC 3.2.1.68
   H2O + Glycogen -> Maltose + Amylotriose  (extracellular space)
   Genes: NZ_CP035385_1_2383441_2381417 or NZ_CP035385_1_4458697_4456958
Subsystem: trehalose biosynthesis V

1. malolactic enzyme, EC 4.1.1.101
   H+ + L-Malate -> CO2 + L-Lactate  (cytosol)
   Genes: NZ_CP035385_1_2419401_2421095
Subsystem: L-malate degradation I

1. NarA, EC 1.7.5.1
   Nitrate + Ubiquinol-8 -> H2O + Nitrite + Ubiquinone-8  (cytosol)
   Genes: (NZ_CP035385_1_2441293_2445030 or NZ_CP035385_1_2666651_2662911) and (NZ_CP035385_1_2445030_2446544 or NZ_CP035385_1_2662911_2661382) and (NZ_CP035385_1_2447266_2447943 or NZ_CP035385_1_2660672_2659995)
Subsystem: nitrate reduction I (denitrification)

1. NarA, EC 1.7.5.1
   Nitrate + Ubiquinol-8 -> H2O + Nitrite + Ubiquinone-8  (cytosol)
   Genes: (NZ_CP035385_1_2441293_2445030 or NZ_CP035385_1_2666651_2662911) and (NZ_CP035385_1_2445030_2446544 or NZ_CP035385_1_2662911_2661382) and (NZ_CP035385_1_2447266_2447943 or NZ_CP035385_1_2660672_2659995)
Subsystem: nitrate reduction III (dissimilatory)

1. NarA, EC 1.7.5.1
   Nitrate + Ubiquinol-8 -> H2O + Nitrite + Ubiquinone-8  (cytosol)
   Genes: (NZ_CP035385_1_2441293_2445030 or NZ_CP035385_1_2666651_2662911) and (NZ_CP035385_1_2445030_2446544 or NZ_CP035385_1_2662911_2661382) and (NZ_CP035385_1_2447266_2447943 or NZ_CP035385_1_2660672_2659995)
Subsystem: nitrate reduction VIII (dissimilatory)

1. NarA, EC 1.7.5.1
   Nitrate + Ubiquinol-8 -> H2O + Nitrite + Ubiquinone-8  (cytosol)
   Genes: (NZ_CP035385_1_2441293_2445030 or NZ_CP035385_1_2666651_2662911) and (NZ_CP035385_1_2445030_2446544 or NZ_CP035385_1_2662911_2661382) and (NZ_CP035385_1_2447266_2447943 or NZ_CP035385_1_2660672_2659995)
Subsystem: nitrate reduction VII (denitrification)

1. phenylethanol acetyltransferase, EC 2.3.1.84
   Acetyl-CoA + 2-phenylethanol -> CoA + Phenethyl acetate  (cytosol)
Subsystem: geranyl acetate biosynthesis

1. phenylethanol acetyltransferase, EC 2.3.1.84
   Acetyl-CoA + 2-phenylethanol -> CoA + Phenethyl acetate  (cytosol)
Subsystem: volatile esters biosynthesis (during fruit ripening)

1. (2E,6E)-farnesyl-diphosphate:isopentenyl-diphosphate farnesyltranstransferase (adding 3 isopentenyl units), EC 2.5.1.83
   3 Isopentenyldiphosphate + Farnesyldiphosphate -> 3 PPi + 3 H+ + all-trans-Hexaprenyl diphosphate  (cytosol)
Subsystem: hexaprenyl diphosphate biosynthesis

1. 1-hydroxyphenazine synthase, EC 2.8.3.10
   H+ + O2 + NADH + phenazine-1-carboxylic acid <-> H2O + CO2 + NAD + 1-hydroxyphenazine  (cytosol)
   Genes: NZ_CP035385_1_3905398_3903902 and NZ_CP035385_1_3906296_3905430
Subsystem: 4-toluenecarboxylate degradation

1. 1-hydroxyphenazine synthase, EC 2.8.3.10
   H+ + O2 + NADH + phenazine-1-carboxylic acid <-> H2O + CO2 + NAD + 1-hydroxyphenazine  (cytosol)
   Genes: NZ_CP035385_1_3905398_3903902 and NZ_CP035385_1_3906296_3905430
Subsystem: L-carnitine degradation I

1. acetyl-[acyl-carrier-protein]: malonateS-[acyl-carrier-protein]transferase, EC 2.3.1.187
   Acetyl-ACP + Malonate <-> Acetate + Malonyl-acyl-carrierprotein-  (cytosol)
   Genes: NZ_CP035385_1_4389706_4388141
Subsystem: malonate degradation II (biotin-dependent)

1. L-methionine:2-oxo-acid aminotransferase, EC 2.6.1.88
   L-Methionine + 2-Oxo acid <-> H+ + 4-methylthio 2-oxobutyrate + L-Amino acid  (cytosol)
   Genes: NZ_CP035385_1_1231830_1232987 or NZ_CP035385_1_2301343_2302482
Subsystem: L-homomethionine biosynthesis

1. L-methionine:2-oxo-acid aminotransferase, EC 2.6.1.88
   L-Methionine + 2-Oxo acid <-> H+ + 4-methylthio 2-oxobutyrate + L-Amino acid  (cytosol)
   Genes: NZ_CP035385_1_1231830_1232987 or NZ_CP035385_1_2301343_2302482
Subsystem: dimethylsulfoniopropanoate biosynthesis III (algae and phytoplankton)

1. methylmalonyl-CoA carboxy-lyase, EC 4.1.1.9
   H+ + L-methylmalonyl-CoA -> CO2 + Propionyl-CoA  (cytosol)
   Genes: NZ_CP035385_1_1712839_1714080
Subsystem: conversion of succinate to propanoate

1. UDP-glucose:1,4-beta-D-glucan 4-beta-D-glucosyltransferase, EC 2.4.1.12
   UDP-glucose -> UDP + Cellulose  (cytosol)
   Genes: NZ_CP035385_1_4592993_4591005
Subsystem: cellulose biosynthesis

1. ADP-ribose 1''-phosphate phosphohydrolase, EC 3.1.3.84
   H2O + ADP ribose 1''-phosphate -> Phosphate + ADPribose  (cytosol)
Subsystem: tRNA splicing I

1. RXN-2102, EC 3.1.1.11
   3 H2O + Methylesterified-homogalacturonan-c0 -> 3 H+ + 3 Methanol + 1-4-alpha-D-galacturonosyl  (cytosol)
   Genes: NZ_CP035385_1_1364622_1363489
Subsystem: pectin degradation I

1. RXN-9739, EC 1.6.98.-
   H+ + NADH + DMSO -> H2O + NAD + Methyl sulfide  (cytosol)
   Genes: (NZ_CP035385_1_1541453_1543867 or NZ_CP035385_1_2171343_2169025 or NZ_CP035385_1_3463554_3461266) and (NZ_CP035385_1_1543881_1544495 or NZ_CP035385_1_2169011_2168397 or NZ_CP035385_1_3461266_3460658) and (NZ_CP035385_1_1544500_1545360 or NZ_CP035385_1_2168392_2167541)
Subsystem: dimethyl sulfoxide degradation

1. RXN-9787, EC 2.8.1.7
   L-Cysteine + a [ThiI sulfur-carrier protein]-L-cysteine -> L-Alanine + a ThiI persulfide  (cytosol)
   Genes: NZ_CP035385_1_1994498_1995715 or NZ_CP035385_1_3483196_3481985 or NZ_CP035385_1_3742991_3744181
2. RXN-9788, EC 2.8.1.7
   2 Reducedferredoxin + a ThiI persulfide + Adenylated-ThiS-Proteins -> AMP + 2 Oxidizedferredoxin + a [ThiI sulfur-carrier protein]-L-cysteine + C-terminal Gly-NH-CH(2)-C(O)SH residue  (cytosol)
   Genes: NZ_CP035385_1_1994498_1995715 or NZ_CP035385_1_3483196_3481985 or NZ_CP035385_1_3742991_3744181
Subsystem: L-alanine biosynthesis III

1. RXN-9787, EC 2.8.1.7
   L-Cysteine + a [ThiI sulfur-carrier protein]-L-cysteine -> L-Alanine + a ThiI persulfide  (cytosol)
   Genes: NZ_CP035385_1_1994498_1995715 or NZ_CP035385_1_3483196_3481985 or NZ_CP035385_1_3742991_3744181
2. RXN-9788, EC 2.8.1.7
   2 Reducedferredoxin + a ThiI persulfide + Adenylated-ThiS-Proteins -> AMP + 2 Oxidizedferredoxin + a [ThiI sulfur-carrier protein]-L-cysteine + C-terminal Gly-NH-CH(2)-C(O)SH residue  (cytosol)
   Genes: NZ_CP035385_1_1994498_1995715 or NZ_CP035385_1_3483196_3481985 or NZ_CP035385_1_3742991_3744181
Subsystem: molybdopterin biosynthesis

1. RXN-9787, EC 2.8.1.7
   L-Cysteine + a [ThiI sulfur-carrier protein]-L-cysteine -> L-Alanine + a ThiI persulfide  (cytosol)
   Genes: NZ_CP035385_1_1994498_1995715 or NZ_CP035385_1_3483196_3481985 or NZ_CP035385_1_3742991_3744181
2. RXN-9788, EC 2.8.1.7
   2 Reducedferredoxin + a ThiI persulfide + Adenylated-ThiS-Proteins -> AMP + 2 Oxidizedferredoxin + a [ThiI sulfur-carrier protein]-L-cysteine + C-terminal Gly-NH-CH(2)-C(O)SH residue  (cytosol)
   Genes: NZ_CP035385_1_1994498_1995715 or NZ_CP035385_1_3483196_3481985 or NZ_CP035385_1_3742991_3744181
Subsystem: [2Fe-2S] iron-sulfur cluster biosynthesis

1. RXN-9787, EC 2.8.1.7
   L-Cysteine + a [ThiI sulfur-carrier protein]-L-cysteine -> L-Alanine + a ThiI persulfide  (cytosol)
   Genes: NZ_CP035385_1_1994498_1995715 or NZ_CP035385_1_3483196_3481985 or NZ_CP035385_1_3742991_3744181
2. RXN-9788, EC 2.8.1.7
   2 Reducedferredoxin + a ThiI persulfide + Adenylated-ThiS-Proteins -> AMP + 2 Oxidizedferredoxin + a [ThiI sulfur-carrier protein]-L-cysteine + C-terminal Gly-NH-CH(2)-C(O)SH residue  (cytosol)
   Genes: NZ_CP035385_1_1994498_1995715 or NZ_CP035385_1_3483196_3481985 or NZ_CP035385_1_3742991_3744181
Subsystem: bis(guanylyl molybdopterin) cofactor sulfurylation

1. RXN-9787, EC 2.8.1.7
   L-Cysteine + a [ThiI sulfur-carrier protein]-L-cysteine -> L-Alanine + a ThiI persulfide  (cytosol)
   Genes: NZ_CP035385_1_1994498_1995715 or NZ_CP035385_1_3483196_3481985 or NZ_CP035385_1_3742991_3744181
2. RXN-9788, EC 2.8.1.7
   2 Reducedferredoxin + a ThiI persulfide + Adenylated-ThiS-Proteins -> AMP + 2 Oxidizedferredoxin + a [ThiI sulfur-carrier protein]-L-cysteine + C-terminal Gly-NH-CH(2)-C(O)SH residue  (cytosol)
   Genes: NZ_CP035385_1_1994498_1995715 or NZ_CP035385_1_3483196_3481985 or NZ_CP035385_1_3742991_3744181
Subsystem: cytidylyl molybdenum cofactor sulfurylation

1. TRANS-RXNAVI-26732.ce.brachyexp.NYSTOSE_NYSTOSE
   H2O [cytosol] + ATP [cytosol] + (2,1-beta-D-fructan) [extracellular space] -> Phosphate [cytosol] + H+ [cytosol] + ADP [cytosol] + (2,1-beta-D-fructan) [cytosol]
2. inulinase, intracellular, EC 3.2.1.7
   11 H2O + (2,1-beta-D-fructan) -> D-Glucose + 11 D-Fructose  (cytosol)
Subsystem: INULIN-DEGRADATION

1. choline trimethylamine-lyase (acetaldehyde-forming), EC 4.3.99.4
   Choline -> Acetaldehyde + (CH3)3N  (cytosol)
   Genes: NZ_CP035385_1_1441247_1438854
Subsystem: choline degradation III

1. 5-hydroxybenzimidazole synthase, EC 4.1.99.23
   NADH + S-Adenosyl-L-methionine + AIR -> Phosphate + H+ + NH3 + NAD + Formate + L-Methionine + 5'-Deoxyadenosine + 5-hydroxybenzimidazole  (cytosol)
   Genes: NZ_CP035385_1_266394_264502
Subsystem: 5,6-dimethylbenzimidazole biosynthesis II (anaerobic)

1. 5-hydroxybenzimidazole synthase, EC 4.1.99.23
   NADH + S-Adenosyl-L-methionine + AIR -> Phosphate + H+ + NH3 + NAD + Formate + L-Methionine + 5'-Deoxyadenosine + 5-hydroxybenzimidazole  (cytosol)
   Genes: NZ_CP035385_1_266394_264502
Subsystem: PWY-8095

1. 5-hydroxybenzimidazole synthase, EC 4.1.99.23
   NADH + S-Adenosyl-L-methionine + AIR -> Phosphate + H+ + NH3 + NAD + Formate + L-Methionine + 5'-Deoxyadenosine + 5-hydroxybenzimidazole  (cytosol)
   Genes: NZ_CP035385_1_266394_264502
Subsystem: PWY-8096

1. 5-hydroxybenzimidazole synthase, EC 4.1.99.23
   NADH + S-Adenosyl-L-methionine + AIR -> Phosphate + H+ + NH3 + NAD + Formate + L-Methionine + 5'-Deoxyadenosine + 5-hydroxybenzimidazole  (cytosol)
   Genes: NZ_CP035385_1_266394_264502
Subsystem: PWY-8097

1. sulfoquinovosidase, EC 3.2.1.199
   H2O + 1-(6-sulfo-alpha-D-quinovosyl)glycerol -> Glycerol + 6-deoxy-6-sulfo-D-glucopyranose  (cytosol)
   Genes: NZ_CP035385_1_4775437_4777449
Subsystem: sulfoquinovosyl diacylglycerides and sulfoquinovosyl glycerol degradation

1. sulfoquinovose isomerase, EC 5.3.1.31
   6-deoxy-6-sulfo-D-glucopyranose <-> 6-deoxy-6-sulfo-D-fructofuranose  (cytosol)
   Genes: NZ_CP035385_1_4774170_4775408
Subsystem: sulfoquinovose degradation III

1. sulfoquinovose isomerase, EC 5.3.1.31
   6-deoxy-6-sulfo-D-glucopyranose <-> 6-deoxy-6-sulfo-D-fructofuranose  (cytosol)
   Genes: NZ_CP035385_1_4774170_4775408
Subsystem: sulfoquinovose degradation V

1. Na(+)-translocating ferredoxin:NAD(+) oxidoreductase complex
   H+ [cytosol] + NAD [cytosol] + 2 Na+ [cytosol] + 2 Reducedferredoxin [cytosol] -> NADH [cytosol] + 2 Na+ [extracellular space] + 2 Oxidizedferredoxin [cytosol]
   Genes: NZ_CP035385_1_2047238_2045973 and NZ_CP035385_1_2048420_2047848 and NZ_CP035385_1_880927_881541
Subsystem: NA-TRANSLOCATING-RNF

1. Extracellular xylooligosaccharide degradation, EC 3.2.1.37
   9 H2O + Xylan-b-1-4-e0 -> 10 Xylose  (extracellular space)
   Genes: NZ_CP035385_1_527977_529578
Subsystem: (1,4)-beta-D-xylan degradation